One subsystem of CL_bin_4_pep (JianfengLiu1/Biohydrogen_GEMs_iMeta), a genome-scale metabolic model of an organism or community that the file does not name: 3 reactions.
The model file names no subsystems; reactions are grouped by the subsystem or pathway that their identifiers have in BiGG, VMH, KEGG or MetaCyc, so a group may be only a fragment of its pathway.

reaction | equation | compartment | EC | gene rule | PMID
Co transport via diffusion (extracellular to periplasm) | Carbon monoxide [extracellular space] <=> Carbon monoxide [periplasm] | several | - | none (spontaneous) | -
FAD transport, outer membrane | FAD [periplasm] <=> FAD [extracellular space] | several | - | - | -
R 3 Hydroxy acid transport diffusion C160  extracellularperiplasm | 3 Hydroxyhexadecanoic acid [periplasm] <=> 3 Hydroxyhexadecanoic acid [extracellular space] | several | - | - | -

Subsystem: Transport, Outer Membrane